P_copri_DSM18205 (cumbof/muODE): mycobacterial sulfolipid biosynthesis
Organism: an organism or community that the file does not name
6 reactions and 2 genes.

reaction | equation | compartment | EC | gene rule | PMID
Dodecanoyl-[acyl-carrier-protein] hydrolase | H2O + Dodecanoyl-ACP -> H+ + ACP + ddca | cytosol | 3.1.2.21 | NZ_GG662014_1_592 or NZ_GG662014_1_605 | -
fatty-acyl-ACP hydrolase | H2O + Decanoyl-ACP -> H+ + ACP + Decanoate | cytosol | 3.1.2.14 | - | -
fatty-acyl-ACP hydrolase | H2O + Myristoyl-ACP -> H+ + ACP + Myristic acid | cytosol | 3.1.2.14 | - | -
fatty-acyl-ACP hydrolase | H2O + Octanoyl-ACP -> H+ + ACP + octanoate | cytosol | 3.1.2.14 | - | -
fatty-acyl-ACP hydrolase | H2O + Octadecanoyl-ACP -> H+ + ACP + ocdca | cytosol | 3.1.2.14 | - | -
RXN-9548 | H2O + Stearoyl-[acyl-carrier protein] -> H+ + ACP + ocdca | cytosol | 3.1.2.14 | - | -